One subsystem of Lactobacillus sakei strain RI-493 (Tjmoutinho/Lactobacillus), a genome-scale metabolic model of Latilactobacillus sakei: 95 reactions and 63 genes.
The model file names no subsystems; reactions are grouped by the subsystem or pathway that their identifiers have in BiGG, VMH, KEGG or MetaCyc, so a group may be only a fragment of its pathway.

reaction | equation | compartment | EC | gene rule | PMID
L-methionine R-oxide transport via ABC system | H2O [cytosol] + ATP [cytosol] + L-methionine R-oxide [extracellular] -> ADP [cytosol] + Phosphate [cytosol] + H+ [cytosol] + L-methionine R-oxide [cytosol] | several | - | 1599__SBML_DOTASBML_DOT__peg_._1412 and 1599__SBML_DOTASBML_DOT__peg_._1413 | -
Lead (Pb+2) ABC transporter | H2O [cytosol] + ATP [cytosol] + Pb [cytosol] -> ADP [cytosol] + Phosphate [cytosol] + H+ [cytosol] + Pb [extracellular] | several | - | 1599__SBML_DOTASBML_DOT__peg_._1226 or 1599__SBML_DOTASBML_DOT__peg_._1254 or 1599__SBML_DOTASBML_DOT__peg_._1763 or 1599__SBML_DOTASBML_DOT__peg_._601 or 1599__SBML_DOTASBML_DOT__peg_._633 | -
oligopeptide-transporting ATPase | H2O [cytosol] + ATP [cytosol] + L-alanylglycine [extracellular] -> ADP [cytosol] + Phosphate [cytosol] + H+ [cytosol] + L-alanylglycine [cytosol] | several | 3.6.3.23, 3.A.1.5.- | 1599__SBML_DOTASBML_DOT__peg_._1506 or 1599__SBML_DOTASBML_DOT__peg_._1504 or 1599__SBML_DOTASBML_DOT__peg_._1505 or (1599__SBML_DOTASBML_DOT__peg_._1941 or 1599__SBML_DOTASBML_DOT__peg_._886) | -
Dipeptide transport via ABC system (ala-thr) | H2O [cytosol] + ATP [cytosol] + ala-L-Thr-L [extracellular] -> ADP [cytosol] + Phosphate [cytosol] + H+ [cytosol] + ala-L-Thr-L [cytosol] | several | 3.A.1.5.- | 1599__SBML_DOTASBML_DOT__peg_._1506 or 1599__SBML_DOTASBML_DOT__peg_._1504 or 1599__SBML_DOTASBML_DOT__peg_._1505 or (1599__SBML_DOTASBML_DOT__peg_._1941 or 1599__SBML_DOTASBML_DOT__peg_._886) | -
Dipeptide transport via ABC system (ala-glu) | H2O [cytosol] + ATP [cytosol] + ala-L-glu-L [extracellular] -> ADP [cytosol] + Phosphate [cytosol] + H+ [cytosol] + ala-L-glu-L [cytosol] | several | 3.A.1.5.- | 1599__SBML_DOTASBML_DOT__peg_._1506 or 1599__SBML_DOTASBML_DOT__peg_._1504 or 1599__SBML_DOTASBML_DOT__peg_._1505 or (1599__SBML_DOTASBML_DOT__peg_._1941 or 1599__SBML_DOTASBML_DOT__peg_._886) | -
salicin transport via PEP:Pyr PTS | Phosphoenolpyruvate [cytosol] + Salicin [extracellular] <-> Pyruvate [cytosol] + Salicin-6P [cytosol] | several | - | 1599__SBML_DOTASBML_DOT__peg_._635 | -
D-glucosamine transport via PEP:Pyr PTS | Phosphoenolpyruvate [cytosol] + GLUM [extracellular] <-> Pyruvate [cytosol] + D-Glucosamine phosphate [cytosol] | several | - | 1599__SBML_DOTASBML_DOT__peg_._635 | -
D-fructose transport via PEP:Pyr PTS | Phosphoenolpyruvate [cytosol] + D-Fructose [extracellular] <-> Pyruvate [cytosol] + D-fructose-1-phosphate [cytosol] | several | - | 1599__SBML_DOTASBML_DOT__peg_._1583 and 1599__SBML_DOTASBML_DOT__peg_._1583 and 1599__SBML_DOTASBML_DOT__peg_._1583 and 1599__SBML_DOTASBML_DOT__peg_._635 | -
mannitol transport via PEP:Pyr PTS | Phosphoenolpyruvate [cytosol] + D-Mannitol [extracellular] <-> Pyruvate [cytosol] + D-mannitol-1-phosphate [cytosol] | several | - | 1599__SBML_DOTASBML_DOT__peg_._635 | -
maltose transport via PEP:Pyr PTS | Phosphoenolpyruvate [cytosol] + Maltose [extracellular] <-> Pyruvate [cytosol] + maltose-6-phosphate [cytosol] | several | - | 1599__SBML_DOTASBML_DOT__peg_._635 | -
sucrose transport via PEP:Pyr PTS | Phosphoenolpyruvate [cytosol] + Sucrose [extracellular] <-> Pyruvate [cytosol] + 6-Phosphosucrose [cytosol] | several | - | 1599__SBML_DOTASBML_DOT__peg_._1262 and 1599__SBML_DOTASBML_DOT__peg_._1262 and 1599__SBML_DOTASBML_DOT__peg_._635 | -
Galactitol transport via PEP:Pyr PTS | Phosphoenolpyruvate [cytosol] + Dulcose [extracellular] <-> Pyruvate [cytosol] + Galactitol 1-phosphate [cytosol] | several | - | 1599__SBML_DOTASBML_DOT__peg_._635 | -
N-Acetyl-D-glucosamine transport via PEP:Pyr PTS | Phosphoenolpyruvate [cytosol] + N-Acetyl-D-glucosamine [extracellular] <-> Pyruvate [cytosol] + N-Acetyl-D-glucosamine 6-phosphate [cytosol] | several | - | 1599__SBML_DOTASBML_DOT__peg_._63 and 1599__SBML_DOTASBML_DOT__peg_._63 and 1599__SBML_DOTASBML_DOT__peg_._635 | -
arbutin transport via PEP:Pyr PTS | Phosphoenolpyruvate [cytosol] + Ursin [extracellular] <-> Pyruvate [cytosol] + Arbutin-6P [cytosol] | several | - | 1599__SBML_DOTASBML_DOT__peg_._635 | -
D-sorbitol transport via PEP:Pyr PTS | Phosphoenolpyruvate [cytosol] + Sorbitol [extracellular] <-> Pyruvate [cytosol] + Sorbitol 6-phosphate [cytosol] | several | - | 1599__SBML_DOTASBML_DOT__peg_._635 | -
D-mannose transport via PEP:Pyr PTS | Phosphoenolpyruvate [cytosol] + D-Mannose [extracellular] <-> Pyruvate [cytosol] + D-mannose-6-phosphate [cytosol] | several | - | 1599__SBML_DOTASBML_DOT__peg_._1395 or (1599__SBML_DOTASBML_DOT__peg_._1396 and 1599__SBML_DOTASBML_DOT__peg_._1397 and 1599__SBML_DOTASBML_DOT__peg_._1397 and 1599__SBML_DOTASBML_DOT__peg_._635) | -
D-glucose transport via PEP:Pyr PTS | D-Glucose [extracellular] + Phosphoenolpyruvate [cytosol] <-> Pyruvate [cytosol] + D-glucose-6-phosphate [cytosol] | several | - | 1599__SBML_DOTASBML_DOT__peg_._635 | -
trehalose transport via PEP:Pyr PTS | Phosphoenolpyruvate [cytosol] + TRHL [extracellular] <-> Pyruvate [cytosol] + Trehalose 6-phosphate [cytosol] | several | - | 1599__SBML_DOTASBML_DOT__peg_._635 and 1599__SBML_DOTASBML_DOT__peg_._910 and 1599__SBML_DOTASBML_DOT__peg_._910 | -
cellobiose transport via PEP:Pyr PTS | Phosphoenolpyruvate [cytosol] + CELB [extracellular] <-> Pyruvate [cytosol] + cellobiose 6-phoshate [cytosol] | several | - | (1599__SBML_DOTASBML_DOT__peg_._338 or 1599__SBML_DOTASBML_DOT__peg_._630) and 1599__SBML_DOTASBML_DOT__peg_._460 | -
Cadmium-translocating P-type ATPase | H2O [cytosol] + ATP [cytosol] + Cd2+ [cytosol] -> ADP [cytosol] + Phosphate [cytosol] + H+ [cytosol] + Cd2+ [extracellular] | several | 3.6.3.3, 3.6.3.46, 3.A.3.-.- | 1599__SBML_DOTASBML_DOT__peg_._1226 or 1599__SBML_DOTASBML_DOT__peg_._1254 or 1599__SBML_DOTASBML_DOT__peg_._1763 or 1599__SBML_DOTASBML_DOT__peg_._601 or 1599__SBML_DOTASBML_DOT__peg_._633 | -
H2Ot5 | H2O [cytosol] -> H2O [extracellular] | several | - | - | -
Na+/glutamate symport | L-Glutamate [extracellular] + Na+ [extracellular] <-> L-Glutamate [cytosol] + Na+ [cytosol] | several | - | 1599__SBML_DOTASBML_DOT__peg_._1399 | -
L-arabinose transport via proton symport | H+ [extracellular] + L-Arabinose [extracellular] <-> H+ [cytosol] + L-Arabinose [cytosol] | several | - | 1599__SBML_DOTASBML_DOT__peg_._1329 | -
oligopeptide-transporting ATPase | H2O [cytosol] + ATP [cytosol] + Cys-Gly [extracellular] -> ADP [cytosol] + Phosphate [cytosol] + H+ [cytosol] + Cys-Gly [cytosol] | several | 3.6.3.23, 3.A.1.5.- | 1599__SBML_DOTASBML_DOT__peg_._1506 or 1599__SBML_DOTASBML_DOT__peg_._1504 or 1599__SBML_DOTASBML_DOT__peg_._1505 or (1599__SBML_DOTASBML_DOT__peg_._1941 or 1599__SBML_DOTASBML_DOT__peg_._886) | -
D-gluconate transport via proton symport, reversible | H+ [extracellular] + GLCN [extracellular] <-> H+ [cytosol] + GLCN [cytosol] | several | - | 1599__SBML_DOTASBML_DOT__peg_._1134 | -
arginine/ornithine antiporter | L-Arginine [extracellular] + Ornithine [cytosol] <-> L-Arginine [cytosol] + Ornithine [extracellular] | several | - | 1599__SBML_DOTASBML_DOT__peg_._1187 or 1599__SBML_DOTASBML_DOT__peg_._1189 or 1599__SBML_DOTASBML_DOT__peg_._35 | -
oligopeptide-transporting ATPase | H2O [cytosol] + ATP [cytosol] + Gly-Met [extracellular] -> ADP [cytosol] + Phosphate [cytosol] + H+ [cytosol] + Gly-Met [cytosol] | several | 3.6.3.23, 3.A.1.5.- | 1599__SBML_DOTASBML_DOT__peg_._1506 or 1599__SBML_DOTASBML_DOT__peg_._1504 or 1599__SBML_DOTASBML_DOT__peg_._1505 or (1599__SBML_DOTASBML_DOT__peg_._1941 or 1599__SBML_DOTASBML_DOT__peg_._886) | -
phosphate-transporting ATPase | H2O [cytosol] + ATP [cytosol] + Phosphate [extracellular] <-> ADP [cytosol] + 2 Phosphate [cytosol] + H+ [cytosol] | several | 3.6.3.27, 3.A.1.7.-, 7.3.2.1 | (1599__SBML_DOTASBML_DOT__peg_._836 or 1599__SBML_DOTASBML_DOT__peg_._955) and (1599__SBML_DOTASBML_DOT__peg_._839 or 1599__SBML_DOTASBML_DOT__peg_._840) and 1599__SBML_DOTASBML_DOT__peg_._837 and 1599__SBML_DOTASBML_DOT__peg_._838 | -
nonpolar-amino-acid-transporting ATPase | H2O [cytosol] + ATP [cytosol] + L-Methionine [extracellular] -> ADP [cytosol] + Phosphate [cytosol] + L-Methionine [cytosol] + H+ [cytosol] | several | 3.6.3.22 | 1599__SBML_DOTASBML_DOT__peg_._1412 and 1599__SBML_DOTASBML_DOT__peg_._1413 | -
Choline ABC transport | H2O [cytosol] + ATP [cytosol] + Choline sulfate [extracellular] -> ADP [cytosol] + Phosphate [cytosol] + H+ [cytosol] + Choline sulfate [cytosol] | several | - | 1599__SBML_DOTASBML_DOT__peg_._757 | -
zinc transport via ABC system | H2O [cytosol] + ATP [cytosol] + Zn2+ [extracellular] -> ADP [cytosol] + Phosphate [cytosol] + Zn2+ [cytosol] + H+ [cytosol] | several | 3.A.1.15.-, 7.2.2.s | 1599__SBML_DOTASBML_DOT__peg_._1150 | -
choline transport via ABC system | H2O [cytosol] + ATP [cytosol] + Choline [extracellular] -> ADP [cytosol] + Phosphate [cytosol] + H+ [cytosol] + Choline [cytosol] | several | - | 1599__SBML_DOTASBML_DOT__peg_._757 | -
oligopeptide-transporting ATPase | H2O [cytosol] + ATP [cytosol] + ala-L-asp-L [extracellular] -> ADP [cytosol] + Phosphate [cytosol] + H+ [cytosol] + ala-L-asp-L [cytosol] | several | 3.6.3.23, 3.A.1.5.- | 1599__SBML_DOTASBML_DOT__peg_._1506 or 1599__SBML_DOTASBML_DOT__peg_._1504 or 1599__SBML_DOTASBML_DOT__peg_._1505 or (1599__SBML_DOTASBML_DOT__peg_._1941 or 1599__SBML_DOTASBML_DOT__peg_._886) | -
Gly-Phe ABC transporters | H2O [cytosol] + ATP [cytosol] + Gly-Phe [extracellular] -> ADP [cytosol] + Phosphate [cytosol] + H+ [cytosol] + Gly-Phe [cytosol] | several | 3.A.1.5.- | 1599__SBML_DOTASBML_DOT__peg_._1506 or 1599__SBML_DOTASBML_DOT__peg_._1504 or 1599__SBML_DOTASBML_DOT__peg_._1505 or (1599__SBML_DOTASBML_DOT__peg_._1941 or 1599__SBML_DOTASBML_DOT__peg_._886) | -
SERt2 | L-Serine [extracellular] + H+ [extracellular] <-> L-Serine [cytosol] + H+ [cytosol] | several | 2.A.42.-.- | 1599__SBML_DOTASBML_DOT__peg_._1357 | -
D-xylose transport in via proton symport | H+ [extracellular] + Xylose [extracellular] <-> H+ [cytosol] + Xylose [cytosol] | several | - | 1599__SBML_DOTASBML_DOT__peg_._1329 | -
D-methionine transport via ABC system | H2O [cytosol] + ATP [cytosol] + D-Methionine [extracellular] -> ADP [cytosol] + Phosphate [cytosol] + H+ [cytosol] + D-Methionine [cytosol] | several | 7.4.2.j | 1599__SBML_DOTASBML_DOT__peg_._1412 and 1599__SBML_DOTASBML_DOT__peg_._1413 | -
Butyro-betaine ABC transport | H2O [cytosol] + ATP [cytosol] + Butyro-betaine [extracellular] -> ADP [cytosol] + Phosphate [cytosol] + H+ [cytosol] + Butyro-betaine [cytosol] | several | - | (1599__SBML_DOTASBML_DOT__peg_._1336 or 1599__SBML_DOTASBML_DOT__peg_._334) and (1599__SBML_DOTASBML_DOT__peg_._1336 or 1599__SBML_DOTASBML_DOT__peg_._335) and 1599__SBML_DOTASBML_DOT__peg_._333 | -
Gly-Cys ABC transporters | H2O [cytosol] + ATP [cytosol] + Gly-Cys [extracellular] -> ADP [cytosol] + Phosphate [cytosol] + H+ [cytosol] + Gly-Cys [cytosol] | several | 3.A.1.5.- | 1599__SBML_DOTASBML_DOT__peg_._1506 or 1599__SBML_DOTASBML_DOT__peg_._1504 or 1599__SBML_DOTASBML_DOT__peg_._1505 or (1599__SBML_DOTASBML_DOT__peg_._1941 or 1599__SBML_DOTASBML_DOT__peg_._886) | -
Xanthine ion-coupled transport | H+ [extracellular] + XAN [extracellular] <-> H+ [cytosol] + XAN [cytosol] | several | 2.A.40.-.- | 1599__SBML_DOTASBML_DOT__peg_._233 | -
oligopeptide-transporting ATPase | H2O [cytosol] + ATP [cytosol] + Gly-Gln [extracellular] -> ADP [cytosol] + Phosphate [cytosol] + H+ [cytosol] + Gly-Gln [cytosol] | several | 3.6.3.23, 3.A.1.5.- | 1599__SBML_DOTASBML_DOT__peg_._1506 or 1599__SBML_DOTASBML_DOT__peg_._1504 or 1599__SBML_DOTASBML_DOT__peg_._1505 or (1599__SBML_DOTASBML_DOT__peg_._1941 or 1599__SBML_DOTASBML_DOT__peg_._886) | -
allantoin transport in via proton symport | H+ [extracellular] + Allantoin [extracellular] <-> H+ [cytosol] + Allantoin [cytosol] | several | - | 1599__SBML_DOTASBML_DOT__peg_._1734 | -
D-galactose transport in via proton symport | H+ [extracellular] + Galactose [extracellular] <-> H+ [cytosol] + Galactose [cytosol] | several | - | 1599__SBML_DOTASBML_DOT__peg_._1329 | -
cytosine transport in via proton symport | H+ [extracellular] + Cytosine [extracellular] <-> H+ [cytosol] + Cytosine [cytosol] | several | - | 1599__SBML_DOTASBML_DOT__peg_._1734 | -
Thiamine transporter | H+ [extracellular] + Thiamin [extracellular] <-> H+ [cytosol] + Thiamin [cytosol] | several | - | 1599__SBML_DOTASBML_DOT__peg_._1734 | -
L-lysine reversible transport via proton symport | L-Lysine [extracellular] + H+ [extracellular] <-> L-Lysine [cytosol] + H+ [cytosol] | several | - | 1599__SBML_DOTASBML_DOT__peg_._1287 | -
Glycine betaine transport via ABC system | H2O [cytosol] + ATP [cytosol] + BET [extracellular] -> ADP [cytosol] + Phosphate [cytosol] + H+ [cytosol] + BET [cytosol] | several | 3.A.1.12.- | ((1599__SBML_DOTASBML_DOT__peg_._1336 or 1599__SBML_DOTASBML_DOT__peg_._334) and (1599__SBML_DOTASBML_DOT__peg_._1336 or 1599__SBML_DOTASBML_DOT__peg_._335) and 1599__SBML_DOTASBML_DOT__peg_._333) or 1599__SBML_DOTASBML_DOT__peg_._333 | -
Gly-Try ABC transporters | H2O [cytosol] + ATP [cytosol] + Gly-Tyr [extracellular] -> ADP [cytosol] + Phosphate [cytosol] + H+ [cytosol] + Gly-Tyr [cytosol] | several | 3.A.1.5.- | 1599__SBML_DOTASBML_DOT__peg_._1506 or 1599__SBML_DOTASBML_DOT__peg_._1504 or 1599__SBML_DOTASBML_DOT__peg_._1505 or (1599__SBML_DOTASBML_DOT__peg_._1941 or 1599__SBML_DOTASBML_DOT__peg_._886) | -
ATP phosphohydrolase (ferric-ion-transporting) | H2O [cytosol] + ATP [cytosol] + fe3 [extracellular] -> ADP [cytosol] + Phosphate [cytosol] + H+ [cytosol] + fe3 [cytosol] | several | 3.6.3.30, 7.2.2.e | - | -
Proton sodium antiport | H+ [cytosol] + Na+ [extracellular] <-> H+ [extracellular] + Na+ [cytosol] | several | - | 1599__SBML_DOTASBML_DOT__peg_._326 or (1599__SBML_DOTASBML_DOT__peg_._154 or 1599__SBML_DOTASBML_DOT__peg_._716) or (1599__SBML_DOTASBML_DOT__peg_._154 or 1599__SBML_DOTASBML_DOT__peg_._716) | -
manganese transport in via proton symport | Mn2+ [extracellular] + H+ [extracellular] -> Mn2+ [cytosol] + H+ [cytosol] | several | 2.A.55.-.- | 1599__SBML_DOTASBML_DOT__peg_._330 or 1599__SBML_DOTASBML_DOT__peg_._365 | -
cobalt transport in/out via permease (no H+) | Co2+ [cytosol] <-> Co2+ [extracellular] | several | - | 1599__SBML_DOTASBML_DOT__peg_._209 or 1599__SBML_DOTASBML_DOT__peg_._516 or 1599__SBML_DOTASBML_DOT__peg_._812 | -
arsenobetaine transport in via ABC system | H2O [cytosol] + ATP [cytosol] + ARSENOBETAINE [extracellular] -> ADP [cytosol] + Phosphate [cytosol] + H+ [cytosol] + ARSENOBETAINE [cytosol] | several | - | (1599__SBML_DOTASBML_DOT__peg_._1336 or 1599__SBML_DOTASBML_DOT__peg_._334) and (1599__SBML_DOTASBML_DOT__peg_._1336 or 1599__SBML_DOTASBML_DOT__peg_._335) and 1599__SBML_DOTASBML_DOT__peg_._333 | -
L-methionine S-oxide transport via ABC system | H2O [cytosol] + ATP [cytosol] + L-Methionine S-oxide [extracellular] -> ADP [cytosol] + Phosphate [cytosol] + H+ [cytosol] + L-Methionine S-oxide [cytosol] | several | - | 1599__SBML_DOTASBML_DOT__peg_._1412 and 1599__SBML_DOTASBML_DOT__peg_._1413 | -
Mercury (Hg+2) ABC transporter | H2O [cytosol] + ATP [cytosol] + Hg2+ [cytosol] -> ADP [cytosol] + Phosphate [cytosol] + H+ [cytosol] + Hg2+ [extracellular] | several | - | 1599__SBML_DOTASBML_DOT__peg_._1226 or 1599__SBML_DOTASBML_DOT__peg_._1254 or 1599__SBML_DOTASBML_DOT__peg_._1763 or 1599__SBML_DOTASBML_DOT__peg_._601 or 1599__SBML_DOTASBML_DOT__peg_._633 | -
oligopeptide-transporting ATPase | H2O [cytosol] + ATP [cytosol] + Ala-Leu [extracellular] -> ADP [cytosol] + Phosphate [cytosol] + H+ [cytosol] + Ala-Leu [cytosol] | several | 3.6.3.23, 3.A.1.5.- | 1599__SBML_DOTASBML_DOT__peg_._1506 or 1599__SBML_DOTASBML_DOT__peg_._1504 or 1599__SBML_DOTASBML_DOT__peg_._1505 or (1599__SBML_DOTASBML_DOT__peg_._1941 or 1599__SBML_DOTASBML_DOT__peg_._886) | -
oligopeptide-transporting ATPase | H2O [cytosol] + ATP [cytosol] + gly-asp-L [extracellular] -> ADP [cytosol] + Phosphate [cytosol] + H+ [cytosol] + gly-asp-L [cytosol] | several | 3.6.3.23 | 1599__SBML_DOTASBML_DOT__peg_._1506 or 1599__SBML_DOTASBML_DOT__peg_._1504 or 1599__SBML_DOTASBML_DOT__peg_._1505 or (1599__SBML_DOTASBML_DOT__peg_._1941 or 1599__SBML_DOTASBML_DOT__peg_._886) | -
monosaccharide-transporting ATPase | H2O [cytosol] + ATP [cytosol] + D-Ribose [extracellular] -> ADP [cytosol] + Phosphate [cytosol] + H+ [cytosol] + D-Ribose [cytosol] | several | 3.6.3.17 | 1599__SBML_DOTASBML_DOT__peg_._1934 | -
Hypoxanthine ion-coupled transport | H+ [extracellular] + HYXN [extracellular] <-> H+ [cytosol] + HYXN [cytosol] | several | - | 1599__SBML_DOTASBML_DOT__peg_._1470 or 1599__SBML_DOTASBML_DOT__peg_._43 or 1599__SBML_DOTASBML_DOT__peg_._58 | -
Crotono-betaine ABC transport | H2O [cytosol] + ATP [cytosol] + crotonobetaine [extracellular] -> ADP [cytosol] + Phosphate [cytosol] + H+ [cytosol] + crotonobetaine [cytosol] | several | - | (1599__SBML_DOTASBML_DOT__peg_._1336 or 1599__SBML_DOTASBML_DOT__peg_._334) and (1599__SBML_DOTASBML_DOT__peg_._1336 or 1599__SBML_DOTASBML_DOT__peg_._335) and 1599__SBML_DOTASBML_DOT__peg_._333 | -
Dipeptide transport via ABC system (gly-pro-L) | H2O [cytosol] + ATP [cytosol] + gly-pro-L [extracellular] -> ADP [cytosol] + Phosphate [cytosol] + H+ [cytosol] + gly-pro-L [cytosol] | several | 3.A.1.5.- | 1599__SBML_DOTASBML_DOT__peg_._1506 or 1599__SBML_DOTASBML_DOT__peg_._1504 or 1599__SBML_DOTASBML_DOT__peg_._1505 or (1599__SBML_DOTASBML_DOT__peg_._1941 or 1599__SBML_DOTASBML_DOT__peg_._886) | -
Gly-Leu ABC transporters | H2O [cytosol] + ATP [cytosol] + Gly-Leu [extracellular] -> ADP [cytosol] + Phosphate [cytosol] + H+ [cytosol] + Gly-Leu [cytosol] | several | 3.A.1.5.- | 1599__SBML_DOTASBML_DOT__peg_._1506 or 1599__SBML_DOTASBML_DOT__peg_._1504 or 1599__SBML_DOTASBML_DOT__peg_._1505 or (1599__SBML_DOTASBML_DOT__peg_._1941 or 1599__SBML_DOTASBML_DOT__peg_._886) | -
Biotin ABC transporter | H2O [cytosol] + ATP [cytosol] + BIOT [extracellular] -> ADP [cytosol] + Phosphate [cytosol] + H+ [cytosol] + BIOT [cytosol] | several | - | 1599__SBML_DOTASBML_DOT__peg_._1847 | -
ABC-type manganese permease complex | H2O [cytosol] + ATP [cytosol] + Mn2+ [extracellular] -> ADP [cytosol] + Phosphate [cytosol] + Mn2+ [cytosol] + H+ [cytosol] | several | 3.6.3.35, 3.A.1.15.-, 7.2.2.c | 1599__SBML_DOTASBML_DOT__peg_._935 and 1599__SBML_DOTASBML_DOT__peg_._936 and 1599__SBML_DOTASBML_DOT__peg_._937 | -
O2 transport via diffusion | O2 [extracellular] <-> O2 [cytosol] | several | - | - | -
Dipeptide transport via ABC system (gly-glu) | H2O [cytosol] + ATP [cytosol] + gly-glu-L [extracellular] -> ADP [cytosol] + Phosphate [cytosol] + H+ [cytosol] + gly-glu-L [cytosol] | several | - | 1599__SBML_DOTASBML_DOT__peg_._1506 or 1599__SBML_DOTASBML_DOT__peg_._1504 or 1599__SBML_DOTASBML_DOT__peg_._1505 or (1599__SBML_DOTASBML_DOT__peg_._1941 or 1599__SBML_DOTASBML_DOT__peg_._886) | -
oligopeptide-transporting ATPase | H2O [cytosol] + ATP [cytosol] + Ala-Gln [extracellular] -> ADP [cytosol] + Phosphate [cytosol] + H+ [cytosol] + Ala-Gln [cytosol] | several | 3.6.3.23, 3.A.1.5.- | 1599__SBML_DOTASBML_DOT__peg_._1506 or 1599__SBML_DOTASBML_DOT__peg_._1504 or 1599__SBML_DOTASBML_DOT__peg_._1505 or (1599__SBML_DOTASBML_DOT__peg_._1941 or 1599__SBML_DOTASBML_DOT__peg_._886) | -
Uracil permease | H+ [extracellular] + Uracil [extracellular] <-> H+ [cytosol] + Uracil [cytosol] | several | 2.A.40.-.- | 1599__SBML_DOTASBML_DOT__peg_._1734 or 1599__SBML_DOTASBML_DOT__peg_._1457 | -
Dipeptide transport via ABC system (met-ala) | H2O [cytosol] + ATP [cytosol] + met-L-ala-L [extracellular] -> ADP [cytosol] + Phosphate [cytosol] + H+ [cytosol] + met-L-ala-L [cytosol] | several | 3.A.1.5.- | 1599__SBML_DOTASBML_DOT__peg_._1506 or 1599__SBML_DOTASBML_DOT__peg_._1504 or 1599__SBML_DOTASBML_DOT__peg_._1505 or (1599__SBML_DOTASBML_DOT__peg_._1941 or 1599__SBML_DOTASBML_DOT__peg_._886) | -
Dipeptide transport via ABC system (gly-asn) | H2O [cytosol] + ATP [cytosol] + gly-asn-L [extracellular] -> ADP [cytosol] + Phosphate [cytosol] + H+ [cytosol] + gly-asn-L [cytosol] | several | 3.A.1.5.- | 1599__SBML_DOTASBML_DOT__peg_._1506 or 1599__SBML_DOTASBML_DOT__peg_._1504 or 1599__SBML_DOTASBML_DOT__peg_._1505 or (1599__SBML_DOTASBML_DOT__peg_._1941 or 1599__SBML_DOTASBML_DOT__peg_._886) | -
Potassium uptake | K+ [extracellular] <-> K+ [cytosol] | several | 1.A.1.-.- | 1599__SBML_DOTASBML_DOT__peg_._1238 | -
oligopeptide-transporting ATPase | H2O [cytosol] + ATP [cytosol] + Ala-His [extracellular] -> ADP [cytosol] + Phosphate [cytosol] + H+ [cytosol] + Ala-His [cytosol] | several | 3.6.3.23, 3.A.1.5.- | 1599__SBML_DOTASBML_DOT__peg_._1506 or 1599__SBML_DOTASBML_DOT__peg_._1504 or 1599__SBML_DOTASBML_DOT__peg_._1505 or (1599__SBML_DOTASBML_DOT__peg_._1941 or 1599__SBML_DOTASBML_DOT__peg_._886) | -
CO2 transporter via diffusion | CO2 [extracellular] <-> CO2 [cytosol] | several | - | - | -
M-diaminopimelic acid ABC transport | H2O [cytosol] + ATP [cytosol] + meso-2,6-Diaminopimelate [extracellular] -> ADP [cytosol] + Phosphate [cytosol] + H+ [cytosol] + meso-2,6-Diaminopimelate [cytosol] | several | 7.4.2.- | - | -
Transport of putrescine, extracellular | H+ [extracellular] + Putrescine [extracellular] -> H+ [cytosol] + Putrescine [cytosol] | several | - | - | -
spermidine transport via ABC system | H2O [cytosol] + ATP [cytosol] + Spermidine [extracellular] -> ADP [cytosol] + Phosphate [cytosol] + H+ [cytosol] + Spermidine [cytosol] | several | 3.6.3.31 | - | -
NADH dehydrogenase (demethylmenaquinone-8 & 2.8 protons) | NAD [cytosol] + 2.8 H+ [extracellular] + 2-Demethylmenaquinol 8 [cytosol] -> NADH [cytosol] + 3.8 H+ [cytosol] + 2-Demethylmenaquinone 8 [cytosol] | several | 1.6.5.3 | - | -
Branched chain amino acid:H+ symporter (Isoleucine) | H+ [extracellular] + L-Isoleucine [extracellular] -> H+ [cytosol] + L-Isoleucine [cytosol] | several | - | - | -
ARGt2 | L-Arginine [extracellular] + H+ [extracellular] -> L-Arginine [cytosol] + H+ [cytosol] | several | - | - | -
Menaquinone transport | Menaquinone 7 [extracellular] -> Menaquinone 7 [cytosol] | several | - | - | -
folate transport via proton simport | H+ [extracellular] + Folate [extracellular] -> H+ [cytosol] + Folate [cytosol] | several | - | - | -
calcium transport in/out via proton antiporter | Ca2+ [extracellular] + H+ [cytosol] -> Ca2+ [cytosol] + H+ [extracellular] | several | 2.A.19.-.- | - | -
Octadecanoate transport via proton symport | H+ [extracellular] + ocdca [extracellular] -> H+ [cytosol] + ocdca [cytosol] | several | - | - | -
sulfate transport in via proton symport | Sulfate [extracellular] + H+ [extracellular] -> Sulfate [cytosol] + H+ [cytosol] | several | 2.A.53.-.- | - | -
L-valine transport in via proton symport | H+ [extracellular] + L-Valine [extracellular] -> H+ [cytosol] + L-Valine [cytosol] | several | - | - | -
CoA transporter | CoA [extracellular] -> CoA [cytosol] | several | - | - | -
riboflavin transport in via proton symport | H+ [extracellular] + Riboflavin [extracellular] -> H+ [cytosol] + Riboflavin [cytosol] | several | - | - | -
Heme transport via ABC system | H2O [cytosol] + ATP [cytosol] + Heme [extracellular] -> ADP [cytosol] + Phosphate [cytosol] + Heme [cytosol] + H+ [cytosol] | several | - | - | -
chlorideion transport out via diffusion | Cl- [extracellular] -> Cl- [cytosol] | several | - | - | -
NADP transporter | NADP [extracellular] -> NADP [cytosol] | several | - | - | -
L-tryptophan transport in via proton symport | L-Tryptophan [extracellular] + H+ [extracellular] -> L-Tryptophan [cytosol] + H+ [cytosol] | several | 2.A.3.1.- | - | -
Copper transport via ABC system | H2O [cytosol] + ATP [cytosol] + Cu2+ [extracellular] -> ADP [cytosol] + Phosphate [cytosol] + Cu2+ [cytosol] + H+ [cytosol] | several | - | 1599__SBML_DOTASBML_DOT__peg_._1226 or 1599__SBML_DOTASBML_DOT__peg_._1254 or 1599__SBML_DOTASBML_DOT__peg_._1763 or 1599__SBML_DOTASBML_DOT__peg_._601 or 1599__SBML_DOTASBML_DOT__peg_._633 | -
Copper-transporting ATPase | H2O [cytosol] + ATP [cytosol] + Cu2+ [cytosol] -> ADP [cytosol] + Phosphate [cytosol] + Cu2+ [extracellular] + H+ [cytosol] | several | 3.6.3.-, 3.6.3.4, 3.A.3.-.- | 1599__SBML_DOTASBML_DOT__peg_._1226 or 1599__SBML_DOTASBML_DOT__peg_._1254 or 1599__SBML_DOTASBML_DOT__peg_._1763 or 1599__SBML_DOTASBML_DOT__peg_._601 or 1599__SBML_DOTASBML_DOT__peg_._633 | -
Mg2+-importing ATPase | H2O [cytosol] + ATP [cytosol] + Mg [extracellular] -> ADP [cytosol] + Phosphate [cytosol] + H+ [cytosol] + Mg [cytosol] | several | 3.6.3.2, 7.2.2.m | - | -
magnesium transport in/out via permease (no H+) | Mg [cytosol] <-> Mg [extracellular] | several | 1.A.35.-.- | 1599__SBML_DOTASBML_DOT__peg_._209 or 1599__SBML_DOTASBML_DOT__peg_._516 or 1599__SBML_DOTASBML_DOT__peg_._812 | -

Genes: 1599__SBML_DOTASBML_DOT__peg_._1412, 1599__SBML_DOTASBML_DOT__peg_._1413, 1599__SBML_DOTASBML_DOT__peg_._1226, 1599__SBML_DOTASBML_DOT__peg_._1254, 1599__SBML_DOTASBML_DOT__peg_._1763, 1599__SBML_DOTASBML_DOT__peg_._601, 1599__SBML_DOTASBML_DOT__peg_._633, 1599__SBML_DOTASBML_DOT__peg_._1506, 1599__SBML_DOTASBML_DOT__peg_._1504, 1599__SBML_DOTASBML_DOT__peg_._1505, 1599__SBML_DOTASBML_DOT__peg_._1941, 1599__SBML_DOTASBML_DOT__peg_._886, 1599__SBML_DOTASBML_DOT__peg_._635, 1599__SBML_DOTASBML_DOT__peg_._1583, 1599__SBML_DOTASBML_DOT__peg_._1399, 1599__SBML_DOTASBML_DOT__peg_._1329, 1599__SBML_DOTASBML_DOT__peg_._1134, 1599__SBML_DOTASBML_DOT__peg_._1187, 1599__SBML_DOTASBML_DOT__peg_._1189, 1599__SBML_DOTASBML_DOT__peg_._35, 1599__SBML_DOTASBML_DOT__peg_._836, 1599__SBML_DOTASBML_DOT__peg_._955, 1599__SBML_DOTASBML_DOT__peg_._839, 1599__SBML_DOTASBML_DOT__peg_._840, 1599__SBML_DOTASBML_DOT__peg_._837, 1599__SBML_DOTASBML_DOT__peg_._838, 1599__SBML_DOTASBML_DOT__peg_._757, 1599__SBML_DOTASBML_DOT__peg_._1150, 1599__SBML_DOTASBML_DOT__peg_._1262, 1599__SBML_DOTASBML_DOT__peg_._1357, 1599__SBML_DOTASBML_DOT__peg_._63, 1599__SBML_DOTASBML_DOT__peg_._1336, 1599__SBML_DOTASBML_DOT__peg_._334, 1599__SBML_DOTASBML_DOT__peg_._335, 1599__SBML_DOTASBML_DOT__peg_._333, 1599__SBML_DOTASBML_DOT__peg_._233, 1599__SBML_DOTASBML_DOT__peg_._1734, 1599__SBML_DOTASBML_DOT__peg_._1395, 1599__SBML_DOTASBML_DOT__peg_._1396, 1599__SBML_DOTASBML_DOT__peg_._1397, 1599__SBML_DOTASBML_DOT__peg_._1287, 1599__SBML_DOTASBML_DOT__peg_._326, 1599__SBML_DOTASBML_DOT__peg_._154, 1599__SBML_DOTASBML_DOT__peg_._716, 1599__SBML_DOTASBML_DOT__peg_._330, 1599__SBML_DOTASBML_DOT__peg_._365, 1599__SBML_DOTASBML_DOT__peg_._209, 1599__SBML_DOTASBML_DOT__peg_._516, 1599__SBML_DOTASBML_DOT__peg_._812, 1599__SBML_DOTASBML_DOT__peg_._910, 1599__SBML_DOTASBML_DOT__peg_._1934, 1599__SBML_DOTASBML_DOT__peg_._1470, 1599__SBML_DOTASBML_DOT__peg_._43, 1599__SBML_DOTASBML_DOT__peg_._58, 1599__SBML_DOTASBML_DOT__peg_._1847, 1599__SBML_DOTASBML_DOT__peg_._935, 1599__SBML_DOTASBML_DOT__peg_._936, 1599__SBML_DOTASBML_DOT__peg_._937, 1599__SBML_DOTASBML_DOT__peg_._1457, 1599__SBML_DOTASBML_DOT__peg_._1238, 1599__SBML_DOTASBML_DOT__peg_._338, 1599__SBML_DOTASBML_DOT__peg_._630, 1599__SBML_DOTASBML_DOT__peg_._460

Subsystem: Transport